One subsystem of SRR9220542.asm1 (Gibbons-Lab/2021_microbiome_course_data), a genome-scale metabolic model of an organism or community that the file does not name: 53 reactions and 40 genes.
The model file names no subsystems; reactions are grouped by the subsystem or pathway that their identifiers have in BiGG, VMH, KEGG or MetaCyc, so a group may be only a fragment of its pathway.

1. 3-hydroxyacyl-[acyl-carrier-protein] dehydratase (n-C8:0), EC 2.3.1.-, 2.3.1.85, 2.3.1.86, 4.2.1.58, 4.2.1.59, 4.2.1.61
   (R)-3-Hydroxyoctanoyl-[acyl-carrier protein] => H2O + Trans-Oct-2-enoyl-[acyl-carrier protein]  (cytosol)
   Genes: k141_214_32 or k141_30_46
   KEGG R04537; MetaNetX MNXR94888

2. Enoyl-[acyl-carrier-protein] reductase (NADH) (n-C8:0), EC 2.3.1.-
   H+ + NADH + Trans-Oct-2-enoyl-[acyl-carrier protein] => NAD+ + Octanoyl-ACP (n-C8:0ACP)  (cytosol)
   Genes: k141_261_35
   MetaNetX MNXR97867

3. Fatty-acyl-ACP hydrolase, EC 3.1.2.21
   H2O + Octanoyl-ACP (n-C8:0ACP) => Acyl carrier protein + H+ + Octanoate (n-C8:0)  (cytosol)
   Genes: k141_259_11
   MetaNetX MNXR99125

4. Acyl-[acyl-carrier-protein] synthetase  (n-C14:1), EC 6.2.1.20
   Acyl carrier protein + ATP + Tetradecenoate (n-C14:1) => AMP + Diphosphate + Cis-tetradec-7-enoyl-[acyl-carrier protein] (n-C14:1)  (cytosol)
   Genes: k141_278_37 or (k141_100_50 and k141_278_37)
   MetaNetX MNXR95141

5. Fatty-acyl-ACP hydrolase, EC 3.1.2.14
   H2O + Cis-tetradec-7-enoyl-[acyl-carrier protein] (n-C14:1) => Acyl carrier protein + H+ + Tetradecenoate (n-C14:1)  (cytosol)
   Genes: k141_14_36 or k141_259_11
   MetaNetX MNXR99093

6. Acyl-[acyl-carrier-protein] synthetase  (n-C16:1)
   Acyl carrier protein + ATP + Hexadecenoate (n-C16:1) => AMP + Cis-hexadec-9-enoyl-[acyl-carrier protein] (n-C16:1) + Diphosphate  (cytosol)
   Genes: k141_278_37 or (k141_100_50 and k141_278_37)
   MetaNetX MNXR95143

7. Fatty-acyl-ACP hydrolase, EC 3.1.2.14
   H2O + Cis-hexadec-9-enoyl-[acyl-carrier protein] (n-C16:1) => Acyl carrier protein + H+ + Hexadecenoate (n-C16:1)  (cytosol)
   Genes: k141_14_36 or k141_259_11
   MetaNetX MNXR99103

8. Acyl-[acyl-carrier-protein] synthetase  (n-C12:0), EC 6.2.1.
   Acyl carrier protein + ATP + Dodecanoate (n-C12:0) => AMP + Dodecanoyl-ACP (n-C12:0ACP) + Diphosphate  (cytosol)
   Genes: k141_278_37 or (k141_100_50 and k141_278_37)
   MetaNetX MNXR95146

9. Fatty-acyl-ACP hydrolase, EC 3.1.2.21
   Dodecanoyl-ACP (n-C12:0ACP) + H2O => Acyl carrier protein + Dodecanoate (n-C12:0) + H+  (cytosol)
   Genes: k141_14_36 or k141_259_11
   MetaNetX MNXR99087

10. Acyl-[acyl-carrier-protein] synthetase  (n-C8:0), EC 6.2.1.
   Acyl carrier protein + ATP + Octanoate (n-C8:0) => AMP + Octanoyl-ACP (n-C8:0ACP) + Diphosphate  (cytosol)
   Genes: k141_278_37 or (k141_100_50 and k141_278_37)
   MetaNetX MNXR95148

11. Enoyl-[acyl-carrier-protein] reductase (NADPH) (n-C8:0), EC 2.3.1.86
   H+ + NADPH + Trans-Oct-2-enoyl-[acyl-carrier protein] => NADP+ + Octanoyl-ACP (n-C8:0ACP)  (cytosol)
   Genes: k141_261_35
   MetaNetX MNXR97868

12. D-alanine-D-alanine ligase (reversible), EC 6.3.2.4
   2 D-Alanine + ATP <=> ADP + D-Alanyl-D-alanine + H+ + Phosphate  (cytosol)
   Genes: k141_26_20 or k141_97_32
   Rhea 11224, 11225; KEGG R01150; MetaNetX MNXR95678

13. UDP-N-acetylmuramoyl-L-alanyl-D-glutamyl-meso-2,6-diaminopimeloyl-D-alanyl-D-alanine synthetase, EC 6.3.2.10
   D-Alanyl-D-alanine + ATP + UDP-N-acetylmuramoyl-L-alanyl-D-gamma-glutamyl-meso-2,6-diaminopimelate => ADP + H+ + Phosphate + UDP-N-acetylmuramoyl-L-alanyl-D-glutamyl-meso-2,6-diaminopimeloyl-D-alanyl-D-alanine  (cytosol)
   Genes: k141_26_26
   MetaNetX MNXR105094

14. Phospho-N-acetylmuramoyl-pentapeptide-transferase (meso-2,6-diaminopimelate), EC 2.7.8.13
   Undecaprenyl phosphate + UDP-N-acetylmuramoyl-L-alanyl-D-glutamyl-meso-2,6-diaminopimeloyl-D-alanyl-D-alanine => Undecaprenyl-diphospho-N-acetylmuramoyl-L-alanyl-D-glutamyl-meso-2,6-diaminopimeloyl-D-alanyl-D-alanine + UMP  (cytosol)
   Genes: k141_26_25
   MetaNetX MNXR102373

15. UDP-N-acetylglucosamine-N-acetylmuramyl-(pentapeptide)pyrophosphoryl-undecaprenol N-acetylglucosamine transferase, EC 2.4.1.227
   UDP-N-acetyl-D-glucosamine + Undecaprenyl-diphospho-N-acetylmuramoyl-L-alanyl-D-glutamyl-meso-2,6-diaminopimeloyl-D-alanyl-D-alanine => H+ + Undecaprenyl-diphospho-N-acetylmuramoyl-(N-acetylglucosamine)-L-ala-D-glu-meso-2,6-diaminopimeloyl-D-ala-D-ala + UDP  (cytosol)
   Genes: k141_26_22
   Rhea 31227, 31228; KEGG R05032, R06174; MetaNetX MNXR139325

16. Ethanolamine ammonia-lyase, EC 4.3.1.7
   Ethanolamine => Acetaldehyde + Ammonium  (cytosol)
   Genes: k141_302_38 or (k141_302_37 and k141_302_38)
   Rhea 15313, 15314; KEGG R00749; MetaNetX MNXR97968

17. Fatty-acid-CoA ligase (decanoate transport via vectoral Co-A coupling)
   ATP [cytosol] + CoA [cytosol] + Decanoate (n-C10:0) [periplasm] + H+ [periplasm] => AMP [cytosol] + Decanoyl-CoA (n-C10:0CoA) [cytosol] + H+ [cytosol] + Diphosphate [cytosol]
   Genes: k141_103_76 or k141_54_112 or k141_54_6
   MetaNetX MNXR99142

18. Fatty-acid-CoA thioesterase (decanoate), EC 3.1.2.2
   Decanoyl-CoA (n-C10:0CoA) + H2O => CoA + Decanoate (n-C10:0) + H+  (cytosol)
   Genes: k141_222_9
   MetaNetX MNXR99127

19. Fatty-acid-CoA ligase (dodecanoate transport via vectoral Co-A coupling)
   ATP [cytosol] + CoA [cytosol] + Dodecanoate (n-C12:0) [periplasm] + H+ [periplasm] => AMP [cytosol] + Dodecanoyl-CoA (n-C12:0CoA) [cytosol] + H+ [cytosol] + Diphosphate [cytosol]
   Genes: k141_103_76 or k141_54_112 or k141_54_6
   MetaNetX MNXR99144

20. Fatty-acid-CoA thioesterase (dodecanoate), EC 3.1.2.2
   Dodecanoyl-CoA (n-C12:0CoA) + H2O => CoA + Dodecanoate (n-C12:0) + H+  (cytosol)
   Genes: k141_222_9
   MetaNetX MNXR99128

21. Fatty-acid-CoA ligase (tetradecanoate transport via vectoral Co-A coupling)
   ATP [cytosol] + CoA [cytosol] + H+ [periplasm] + Tetradecanoate (n-C14:0) [periplasm] => AMP [cytosol] + H+ [cytosol] + Diphosphate [cytosol] + Tetradecanoyl-CoA (n-C14:0CoA) [cytosol]
   Genes: k141_103_76 or k141_54_112 or k141_54_6
   MetaNetX MNXR99147

22. Fatty-acid-CoA thioesterase (tetradecanoate), EC 3.1.2.2
   H2O + Tetradecanoyl-CoA (n-C14:0CoA) => CoA + H+ + Tetradecanoate (n-C14:0)  (cytosol)
   Genes: k141_222_9
   MetaNetX MNXR99129

23. Fatty-acid-CoA ligase (tetradecenoate transport via vectoral Co-A coupling)
   ATP [cytosol] + CoA [cytosol] + H+ [periplasm] + Tetradecenoate (n-C14:1) [periplasm] => AMP [cytosol] + H+ [cytosol] + Diphosphate [cytosol] + Tetradecenoyl-CoA (n-C14:1CoA) [cytosol]
   Genes: k141_103_76 or k141_54_112 or k141_54_6
   MetaNetX MNXR99149

24. Fatty-acid-CoA thioesterase (tetradecenoate)
   H2O + Tetradecenoyl-CoA (n-C14:1CoA) => CoA + H+ + Tetradecenoate (n-C14:1)  (cytosol)
   Genes: k141_222_9
   MetaNetX MNXR99130

25. Fatty-acid-CoA ligase (hexadecanoate transport via vectoral Co-A coupling)
   ATP [cytosol] + CoA [cytosol] + H+ [periplasm] + Hexadecanoate (n-C16:0) [periplasm] => AMP [cytosol] + H+ [cytosol] + Palmitoyl-CoA (n-C16:0CoA) [cytosol] + Diphosphate [cytosol]
   Genes: k141_103_76 or k141_54_112 or k141_54_6
   Rhea 51716, 51717; MetaNetX MNXR99155

26. Fatty-acid-CoA thioesterase (hexadecanoate), EC 3.1.2.2, 3.1.2.22
   H2O + Palmitoyl-CoA (n-C16:0CoA) => CoA + H+ + Hexadecanoate (n-C16:0)  (cytosol)
   Genes: k141_222_9
   Rhea 16645, 16646; KEGG R01274; MetaNetX MNXR99131

27. Fatty-acid-CoA ligase (hexadecenoate transport via vectoral Co-A coupling)
   ATP [cytosol] + CoA [cytosol] + H+ [periplasm] + Hexadecenoate (n-C16:1) [periplasm] => AMP [cytosol] + H+ [cytosol] + Hexadecenoyl-CoA (n-C16:1CoA) [cytosol] + Diphosphate [cytosol]
   Genes: k141_103_76 or k141_54_112 or k141_54_6
   MetaNetX MNXR99158

28. Fatty-acid-CoA thioesterase (hexadecenoate)
   H2O + Hexadecenoyl-CoA (n-C16:1CoA) => CoA + H+ + Hexadecenoate (n-C16:1)  (cytosol)
   Genes: k141_222_9
   MetaNetX MNXR99132

29. Fatty-acid-CoA ligase (octadecanoate transport via vectoral Co-A coupling)
   ATP [cytosol] + CoA [cytosol] + H+ [periplasm] + Octadecanoate (n-C18:0) [periplasm] => AMP [cytosol] + H+ [cytosol] + Diphosphate [cytosol] + Stearoyl-CoA (n-C18:0CoA) [cytosol]
   Genes: k141_103_76 or k141_54_112 or k141_54_6
   Rhea 51720, 51721; MetaNetX MNXR99167

30. Fatty-acid-CoA thioesterase (octadecanoate), EC 3.1.2.2
   H2O + Stearoyl-CoA (n-C18:0CoA) => CoA + H+ + Octadecanoate (n-C18:0)  (cytosol)
   Genes: k141_222_9
   Rhea 30139, 30140; KEGG R08174; MetaNetX MNXR99133

31. Fatty-acid-CoA ligase (octadecenoate transport via vectoral Co-A coupling)
   ATP [cytosol] + CoA [cytosol] + H+ [periplasm] + Octadecenoate (n-C18:1) [periplasm] => AMP [cytosol] + H+ [cytosol] + Octadecenoyl-CoA (n-C18:1CoA) [cytosol] + Diphosphate [cytosol]
   Genes: k141_103_76 or k141_54_112 or k141_54_6
   MetaNetX MNXR99173

32. Fatty-acid-CoA thioesterase (octadecenoate)
   H2O + Octadecenoyl-CoA (n-C18:1CoA) => CoA + H+ + Octadecenoate (n-C18:1)  (cytosol)
   Genes: k141_222_9
   MetaNetX MNXR99134

33. Fatty-acid-CoA ligase (hexanoate transport via vectoral Co-A coupling)
   ATP [cytosol] + CoA [cytosol] + H+ [periplasm] + Hexanoate (n-C6:0) [periplasm] => AMP [cytosol] + H+ [cytosol] + Hexanoyl-CoA (n-C6:0CoA) [cytosol] + Diphosphate [cytosol]
   Genes: k141_103_76 or k141_54_112 or k141_54_6
   MetaNetX MNXR99204

34. Fatty-acid-CoA thioesterase (hexanoate)
   H2O + Hexanoyl-CoA (n-C6:0CoA) => CoA + H+ + Hexanoate (n-C6:0)  (cytosol)
   Genes: k141_222_9
   MetaNetX MNXR99139

35. Fatty-acid-CoA ligase (octanoate transport via vectoral Co-A coupling)
   ATP [cytosol] + CoA [cytosol] + H+ [periplasm] + Octanoate (n-C8:0) [periplasm] => AMP [cytosol] + H+ [cytosol] + Octanoyl-CoA (n-C8:0CoA) [cytosol] + Diphosphate [cytosol]
   Genes: k141_103_76 or k141_54_112 or k141_54_6
   Rhea 51824, 51825; MetaNetX MNXR99206

36. Fatty-acid-CoA thioesterase (octanoate)
   H2O + Octanoyl-CoA (n-C8:0CoA) => CoA + H+ + Octanoate (n-C8:0)  (cytosol)
   Genes: k141_222_9
   Rhea 30143, 30144; MetaNetX MNXR99140

37. Glucosamine-1-phosphate N-acetyltransferase, EC 2.3.1.157, 2.3.1.4
   Acetyl-CoA + D-Glucosamine 1-phosphate => N-Acetyl-D-glucosamine 1-phosphate + CoA + H+  (cytosol)
   Genes: k141_24_17
   MetaNetX MNXR99841

38. UDP-N-acetylglucosamine diphosphorylase, EC 2.7.7.23
   N-Acetyl-D-glucosamine 1-phosphate + H+ + UTP => Diphosphate + UDP-N-acetyl-D-glucosamine  (cytosol)
   Genes: k141_24_17
   MetaNetX MNXR105033

39. UDP-N-acetylglucosamine 1-carboxyvinyltransferase, EC 2.5.1.7
   Phosphoenolpyruvate + UDP-N-acetyl-D-glucosamine => Phosphate + UDP-N-acetyl-3-O-(1-carboxyvinyl)-D-glucosamine  (cytosol)
   Genes: k141_60_34
   Rhea 18681, 18682; KEGG R00660; MetaNetX MNXR105032

40. UDP-N-acetylenolpyruvoylglucosamine reductase, EC 1.3.1.98
   H+ + NADPH + UDP-N-acetyl-3-O-(1-carboxyvinyl)-D-glucosamine => NADP+ + UDP-N-acetylmuramate  (cytosol)
   Genes: k141_31_3 or k141_35_1
   Rhea 12248, 12249; KEGG R03192; MetaNetX MNXR141027

41. UDP-N-acetylmuramoyl-L-alanine synthetase, EC 6.3.2.8
   L-Alanine + ATP + UDP-N-acetylmuramate => ADP + H+ + Phosphate + UDP-N-acetylmuramoyl-L-alanine  (cytosol)
   Genes: k141_210_19 or k141_26_21
   Rhea 23372, 23373; KEGG R03193; MetaNetX MNXR141024

42. UDP-N-acetylmuramoyl-L-alanyl-D-glutamate synthetase, EC 6.3.2.9
   ATP + D-Glutamate + UDP-N-acetylmuramoyl-L-alanine => ADP + H+ + Phosphate + UDP-N-acetylmuramoyl-L-alanyl-D-glutamate  (cytosol)
   Genes: k141_26_24
   Rhea 16429, 16430; KEGG R02783; MetaNetX MNXR105038

43. UDP-N-acetylmuramoyl-L-alanyl-D-glutamyl-meso-2,6-diaminopimelate synthetase, EC 6.3.2.13
   Meso-2,6-Diaminoheptanedioate + ATP + UDP-N-acetylmuramoyl-L-alanyl-D-glutamate => ADP + H+ + Phosphate + UDP-N-acetylmuramoyl-L-alanyl-D-gamma-glutamyl-meso-2,6-diaminopimelate  (cytosol)
   Genes: k141_26_27
   MetaNetX MNXR105013

44. UTP-glucose-1-phosphate uridylyltransferase (irreversible), EC 2.7.7.64, 2.7.7.9
   D-Glucose 1-phosphate + H+ + UTP => Diphosphate + UDPglucose  (cytosol)
   Genes: k141_191_53 or k141_63_3 or (k141_191_50 and k141_63_3)
   Rhea 19889, 19890; KEGG R00289; MetaNetX MNXR143121

45. Glutamine-fructose-6-phosphate transaminase, EC 2.6.1.16
   D-Fructose 6-phosphate + L-Glutamine => D-Glucosamine 6-phosphate + L-Glutamate  (cytosol)
   Genes: k141_24_18
   MetaNetX MNXR100107

46. Phosphoglucosamine mutase, EC 5.4.2.10
   D-Glucosamine 1-phosphate <=> D-Glucosamine 6-phosphate  (cytosol)
   Genes: k141_60_47
   Rhea 23424, 23425; KEGG R02060; MetaNetX MNXR102526

47. Glutamate racemase, EC 5.1.1.3
   D-Glutamate <=> L-Glutamate  (cytosol)
   Genes: k141_4_74
   Rhea 12813, 12814; KEGG R00260; MetaNetX MNXR100288

48. Myo-inositol 1-phosphatase, EC 3.1.3.25
   H2O + 1D-myo-Inositol 1-phosphate => Myo-Inositol + Phosphate  (cytosol)
   Genes: k141_23_18 or k141_285_12
   Rhea 27670, 27671; KEGG R01185; MetaNetX MNXR101570

49. Undecaprenyl-diphosphatase
   H2O + Undecaprenyl diphosphate => H+ + Phosphate + Undecaprenyl phosphate  (cytosol)
   Genes: k141_148_36 or k141_261_24 or k141_38_22
   Rhea 17069, 17070; MetaNetX MNXR105042

50. Undecaprenyl-diphosphatase (periplasm)
   H2O + Undecaprenyl diphosphate => H+ + Phosphate + Undecaprenyl phosphate  (extracellular space)
   Genes: k141_38_22
   Rhea 17069, 17070; MetaNetX MNXR105042

51. GDP-mannose mannosyl hydrolase
   GDP-D-mannose + H2O => GDP + H+ + D-Mannose  (cytosol)
   Genes: k141_191_41
   Rhea 28102, 28103; MetaNetX MNXR100091

52. GDP-mannose phyrophosphatase, EC 3.6.1.-, 3.6.1.21
   GDP-D-mannose + H2O => GMP + 2 H+ + D-Mannose 1-phosphate  (cytosol)
   Genes: k141_211_8
   Rhea 27978, 27979; KEGG R00881; MetaNetX MNXR100092

53. Mannose-1-phosphate guanylyltransferase (GDP), EC 2.7.7.22
   GDP + H+ + D-Mannose 1-phosphate => GDP-D-mannose + Phosphate  (cytosol)
   Genes: k141_191_43 or k141_191_53
   Rhea 12905, 12906; KEGG R00883; MetaNetX MNXR101376

Genes: k141_214_32, k141_30_46, k141_278_37, k141_100_50, k141_26_20, k141_97_32, k141_261_35, k141_302_38, k141_302_37, k141_14_36, k141_259_11, k141_222_9, k141_103_76, k141_54_112, k141_54_6, k141_24_17, k141_191_53, k141_63_3, k141_191_50, k141_191_41, k141_211_8, k141_24_18, k141_4_74, k141_191_43, k141_23_18, k141_285_12, k141_26_25, k141_60_47, k141_26_27, k141_60_34, k141_26_22, k141_26_24, k141_210_19, k141_26_21, k141_31_3, k141_35_1, k141_148_36, k141_261_24, k141_38_22, k141_26_26

Subsystem: Cell Envelope Biosynthesis